Path2Models BMID000000142627: Alanine, aspartate and glutamate metabolism
Organism: Psychromonas sp. CNPT3
29 reactions and 26 genes.
The model assigns no subsystems; reactions are grouped by the KEGG pathway of their KEGG reaction, so a group may be only a fragment of its pathway. Arrows are two-way because the pipeline did not curate directions.

reaction | equation | compartment | EC | gene rule | PMID
5-phosphoribosylamine:diphosphate phospho-alpha-D-ribosyltransferase (glutamate-amidating) | H2O + L-glutamine zwitterion + 5-phosphoribosyl diphosphate <-> diphosphate(3-) + 5-phosphonato-D-ribosylaminium(1-) + L-glutamate | intracellular | 2.4.2.14 | PCNPT3_06015 | -
hydrogen-carbonate:L-glutamine amido-ligase (ADP-forming, carbamate-phosphorylating) | H2O + 2 ATP + L-glutamine zwitterion + bicarbonate <-> 2 H(+) + carbamoyl phosphate(2-) + 2 ADP + L-glutamate + phosphate | intracellular | 6.3.5.5 | PCNPT3_04130 or PCNPT3_04135 | -
carbamoyl-phosphate:L-aspartate carbamoyltransferase | H(+) + N-carbamoyl-L-aspartate(2-) + phosphate <-> carbamoyl phosphate(2-) + L-aspartate(1-) | intracellular | 2.1.3.2 | PCNPT3_02410 or PCNPT3_02415 | -
IMP:L-aspartate ligase (GDP-forming) | H(+) + IMP(2-) + L-aspartate(1-) + GTP <-> 2 H(+) + GDP(2-) + N(6)-(1,2-dicarboxylatoethyl)-AMP(4-) + phosphate | intracellular | 6.3.4.4 | PCNPT3_02225 | -
N6-(1,2-dicarboxyethyl)AMP AMP-lyase (fumarate-forming) | AMP + fumarate(2-) <-> N(6)-(1,2-dicarboxylatoethyl)-AMP(4-) | intracellular | 4.3.2.2 | PCNPT3_09845 | -
L-aspartate:ammonia ligase (AMP-forming) | H(+) + diphosphate(3-) + AMP + L-asparagine zwitterion <-> NH4(+) + ATP + L-aspartate(1-) | intracellular | 6.3.1.1, 6.3.5.4 | PCNPT3_09825 or PCNPT3_03280 or PCNPT3_11810 | -
L-aspartate:L-glutamine amido-ligase (AMP-forming) | H2O + ATP + L-glutamine zwitterion + L-aspartate(1-) <-> H(+) + diphosphate(3-) + AMP + L-asparagine zwitterion + L-glutamate | intracellular | 6.3.5.4 | PCNPT3_03280 or PCNPT3_09825 or PCNPT3_11810 or PCNPT3_03230 or PCNPT3_03235 | -
L-Asparagine amidohydrolase | NH4(+) + L-aspartate(1-) <-> L-asparagine zwitterion + H2O | intracellular | 3.5.1.1, 3.5.1.38, 3.5.5.4 | PCNPT3_11810 or PCNPT3_03280 or PCNPT3_09825 | -
L-Alanine:2-oxoglutarate aminotransferase | pyruvate + L-glutamate <-> 2-oxoglutarate + L-alanine zwitterion | intracellular | 2.6.1.2 | PCNPT3_08170 or PCNPT3_02895 | -
L-Glutamate:NADP+ oxidoreductase (transaminating) | H(+) + 2-oxoglutarate + L-glutamine zwitterion + NADPH <-> NADP(+) + 2 L-glutamate | intracellular | 1.4.1.13 | PCNPT3_03230 or PCNPT3_03235 or PCNPT3_09950 or PCNPT3_03280 | -
L-glutamate:NAD+ oxidoreductase (transaminating) | H(+) + NADH(2-) + 2-oxoglutarate + L-glutamine zwitterion <-> NAD(+) + 2 L-glutamate | intracellular | 1.4.1.14 | PCNPT3_03230 or PCNPT3_03235 or PCNPT3_09950 or PCNPT3_03280 | -
L-glutamate:NAD+ oxidoreductase (deaminating) | H2O + NAD(+) + L-glutamate <-> H(+) + NADH(2-) + NH4(+) + 2-oxoglutarate | intracellular | 1.4.1.2, 1.4.1.3, 1.4.1.4 | PCNPT3_09950 or PCNPT3_03230 or PCNPT3_03235 | -
L-Glutamate:NADP+ oxidoreductase (deaminating) | H2O + NADP(+) + L-glutamate <-> H(+) + NH4(+) + 2-oxoglutarate + NADPH | intracellular | 1.4.1.13, 1.4.1.2, 1.4.1.3, 1.4.1.4 | PCNPT3_03230 or PCNPT3_03235 or PCNPT3_09950 | -
L-Aspartate:2-oxoglutarate aminotransferase | oxaloacetate + L-glutamate <-> 2-oxoglutarate + L-aspartate(1-) | intracellular | 2.6.1.1 | PCNPT3_08170 | -
aspartate racemase | D-aspartate(1-) <-> L-aspartate(1-) | intracellular | 5.1.1.13 | PCNPT3_04695 | -
L-Aspartic acid:oxygen oxidoreductase (deaminating) | H2O + dioxygen + L-aspartate(1-) <-> NH4(+) + hydrogen peroxide + oxaloacetate | intracellular | 1.4.3.15, 1.4.3.16, 1.4.3.2 | PCNPT3_00415 | -
L-Aspartate ammonia-lyase | NH4(+) + fumarate(2-) <-> L-aspartate(1-) | intracellular | 3.5.1.38, 4.3.1.1 | PCNPT3_02510 | -
L-Citrulline:L-aspartate ligase (AMP-forming) | H(+) + diphosphate(3-) + AMP + (N(omega)-L-arginino)succinate(1-) <-> L-citrulline zwitterion + ATP + L-aspartate(1-) | intracellular | 6.3.4.5 | PCNPT3_01680 | -
L-alanine:oxaloacetate aminotransferase | pyruvate + L-aspartate(1-) <-> L-alanine zwitterion + oxaloacetate | intracellular | 2.6.1.12 | PCNPT3_02895 or PCNPT3_08170 | -
L-Alanine:NAD+ oxidoreductase (deaminating) | H2O + L-alanine zwitterion + NAD(+) <-> H(+) + NADH(2-) + NH4(+) + pyruvate | intracellular | 1.4.1.1 | PCNPT3_02895 or PCNPT3_08170 | -
Succinate-semialdehyde:NAD+ oxidoreductase | 2 H(+) + NADH(2-) + succinate(2-) <-> 4-oxobutanoate + H2O + NAD(+) | intracellular | 1.2.1.16, 1.2.1.24 | PCNPT3_06650 | -
(S)-1-pyrroline-5-carboxylate:NAD+ oxidoreductase | 2 H2O + (S)-1-pyrroline-5-carboxylate + NAD(+) <-> H(+) + NADH(2-) + L-glutamate | intracellular | 1.5.1.-, 1.5.1.12 | PCNPT3_01920 | -
L-Glutamate:ammonia ligase (ADP-forming) | H(+) + L-glutamine zwitterion + ADP + phosphate <-> NH4(+) + ATP + L-glutamate | intracellular | 6.3.1.2 | PCNPT3_01250 | -
(S)-1-pyrroline-5-carboxylate:NADP+ oxidoreductase | 2 H2O + (S)-1-pyrroline-5-carboxylate + NADP(+) <-> H(+) + NADPH + L-glutamate | intracellular | 1.5.1.12 | PCNPT3_01920 | -
L-glutamine:D-fructose-6-phosphate isomerase (deaminating) | L-glutamine zwitterion + beta-D-fructofuranose 6-phosphate(2-) <-> 2-ammonio-2-deoxy-D-glucopyranose 6-phosphate(1-) + L-glutamate | intracellular | 2.6.1.16 | PCNPT3_00720 or PCNPT3_04380 or PCNPT3_11150 | -
L-Glutamine amidohydrolase | H2O + L-glutamine zwitterion <-> NH4(+) + L-glutamate | intracellular | 1.4.1.13, 1.4.7.1, 3.5.1.2, 3.5.1.38, 4.3.3.6, 6.3.5.4, 6.3.5.5 | PCNPT3_01250 | -
Carbon-dioxide:ammonia ligase (ADP-forming,carbamate-phosphorylating) | 3 H(+) + carbamoyl phosphate(2-) + 2 ADP + phosphate <-> CO(2) + NH4(+) + H2O + 2 ATP | intracellular | 6.3.4.16 | PCNPT3_02425 | -
Succinate-semialdehyde:NADP+ oxidoreductase | 2 H(+) + succinate(2-) + NADPH <-> 4-oxobutanoate + H2O + NADP(+) | intracellular | 1.2.1.16, 1.2.1.79 | PCNPT3_06650 | -
L-Alanine:glyoxylate aminotransferase | pyruvate + glycine <-> L-alanine zwitterion + glyoxylate | intracellular | 2.6.1.44 | PCNPT3_02895 or PCNPT3_08170 | -

Genes: PCNPT3_06015, PCNPT3_09845, PCNPT3_02225, PCNPT3_04130, PCNPT3_04135, PCNPT3_02410, PCNPT3_02415, PCNPT3_09825, PCNPT3_03280, PCNPT3_11810, PCNPT3_03230, PCNPT3_03235, PCNPT3_04695, PCNPT3_00415, PCNPT3_01680, PCNPT3_02510, PCNPT3_08170, PCNPT3_02895, PCNPT3_06650, PCNPT3_09950, PCNPT3_01250, PCNPT3_01920, PCNPT3_00720, PCNPT3_04380, PCNPT3_11150, PCNPT3_02425